Methane metabolism in an organism or community that the file does not name
Subsystem of 24_shewanella_putrefaciens_gca_900457045 (hariszaf/metabolic_toy_model), a genome-scale metabolic model of an organism or community that the file does not name. It holds 5 reactions and 4 genes.
The model file names no subsystems; reactions are grouped by the subsystem or pathway that their identifiers have in BiGG, VMH, KEGG or MetaCyc, so a group may be only a fragment of its pathway.

- H2O + D-fructose-1,6-bisphosphate → Phosphate + D-fructose-6-phosphate in the cytosol. D-Fructose-1,6-bisphosphate 1-phosphohydrolase (EC 3.1.3.11), encoded by ENSB:gpbgtRJMorjxsQU.
- D-fructose-1,6-bisphosphate ⇌ Glycerone-phosphate + Glyceraldehyde3-phosphate in the cytosol. D-fructose-1,6-bisphosphate D-glyceraldehyde-3-phosphate-lyase (glycerone-phosphate-forming) (EC 4.1.2.13), encoded by ENSB:gdZltayaSckJmdu.
- NAD + S-(Hydroxymethyl)glutathione ⇌ NADH + H+ + S-Formylglutathione in the cytosol. S-(hydroxymethyl)glutathione dehydrogenase (EC 1.-.-.-, 1.1.1.284), encoded by ENSB:1nTypNslN9Aa3lG.
- H2O + S-Formylglutathione ⇌ GSH + Formate + H+ in the cytosol. S-Formylglutathione hydrolase (EC 3.1.2.12), encoded by ENSB:5V66vVbBUuh-_E9.
- GSH + Formaldehyde ⇌ S-(Hydroxymethyl)glutathione in the cytosol. S-(hydroxymethyl)glutathione synthase (EC 4.4.1.22), no gene assigned.

Genes: ENSB:1nTypNslN9Aa3lG, ENSB:gpbgtRJMorjxsQU, ENSB:gdZltayaSckJmdu, ENSB:5V66vVbBUuh-_E9